Mannan Metabolism in an organism or community that the file does not name
Subsystem of E3M17 (sirno/niche_expansion_data), a genome-scale metabolic model of an organism or community that the file does not name. It holds 8 reactions and 2 genes.
The model file names no subsystems; reactions are grouped by the subsystem or pathway that their identifiers have in BiGG, VMH, KEGG or MetaCyc, so a group may be only a fragment of its pathway.

1. Hydrolysis of galactomannan (extracellular)
   149 H2O + Galactomannan (n=600 repeat units mannose, alpha-1,4 man) → 150 Galactomannan(n=4 repeat units mannose, alpha-1,4 man)  (extracellular space)
   Genes: SEED_fig_6666666_289144_peg_3054

2. Hydrolysis of galactomannan (extracellular)
   99 H2O + Galactomannan (n=600 repeat units mannose, alpha-1,4 man) → 100 Galactomannan(n=6 repeat units mannose, alpha-1,4 man)  (extracellular space)
   Genes: SEED_fig_6666666_289144_peg_3054

3. Hydrolysis of galactomannan (extracellular)
   124 H2O + Galactomannan (n=600 repeat units mannose, alpha-1,4 man) → 75 Galactomannan(n=4 repeat units mannose, alpha-1,4 man) + 50 Galactomannan(n=6 repeat units mannose, alpha-1,4 man)  (extracellular space)
   Genes: SEED_fig_6666666_289144_peg_3054

4. Hydrolysis of glucomannan (extracellular)
   149 H2O + Glucomannan (n=600 repeat units, glc beta-1,4 man) → 150 Glucomannan (n=4 repeat units, glc beta-1,4 man)  (extracellular space)
   Genes: SEED_fig_6666666_289144_peg_3054

5. Hydrolysis of glucomannan (extracellular)
   99 H2O + Glucomannan (n=600 repeat units, glc beta-1,4 man) → 100 Glucomannan (n=6 repeat units, glc beta-1,4 man)  (extracellular space)
   Genes: SEED_fig_6666666_289144_peg_3054

6. Hydrolysis of glucomannan (extracellular)
   124 H2O + Glucomannan (n=600 repeat units, glc beta-1,4 man) → 75 Glucomannan (n=4 repeat units, glc beta-1,4 man) + 50 Glucomannan (n=6 repeat units, glc beta-1,4 man)  (extracellular space)
   Genes: SEED_fig_6666666_289144_peg_3054

7. Mannase
   H2O + Mannotriose (beta-1,4) → D-Mannose + Mannobiose (beta-1,4)  (cytosol)
   Genes: SEED_fig_6666666_289144_peg_242

8. Mannase
   H2O + Mannobiose (beta-1,4) → 2 D-Mannose  (cytosol)
   Genes: SEED_fig_6666666_289144_peg_242